Fructose and mannose metabolism in Lactobacillus johnsonii ATCC 33200
Subsystem of AGORA2 Lactobacillus johnsonii ATCC 33200, a genome-scale metabolic model of Lactobacillus johnsonii ATCC 33200, version 2.01. It holds 16 reactions and 23 genes.
Reactions are grouped by the subsystem they have in other AGORA2 strains.

1. ATP:D-allose 6-phosphotransferase
   D-Allose + ATP ⇌ ADP + D-Allose 6-phosphate + H+  (cytoplasm)
   Genes: H0I41_RS08010 [WP_004896629.1]

2. Fucokinase, EC 2.7.1.52
   ATP + L-fucose → ADP + L-Fucose 1-phosphate + H+  (cytoplasm)
   Genes: FC22_RS03280 or FC22_RS03345 or WP_004896074.1 or FC22_RS06040 or WP_004896540.1
   MetaNetX MNXR99595

3. Mannose-6-Phosphate Isomerase, EC 5.3.1.8
   D-Mannose 6-phosphate ⇌ D-Fructose 6-phosphate  (cytoplasm)
   Genes: FC22_RS04675 or WP_004894069.1
   KEGG R01819; MetaNetX MNXR101382

4. ADP:D-fructose-6-phosphate 1-phosphotransferase
   ADP + D-Fructose 6-phosphate ⇌ AMP + D-Fructose 1,6-bisphosphate + H+  (cytoplasm)
   Genes: FC22_RS02060 or WP_004895428.1

5. ITP:D-fructose-6-phosphate 1-phosphotransferase
   D-Fructose 6-phosphate + ITP(3-) ⇌ D-Fructose 1,6-bisphosphate + H+ + IDP(3-)  (cytoplasm)
   Genes: FC22_RS07540 or FC22_RS07545

6. D-Fructose-6-phosphate D-erythrose-4-phosphate-lyase, EC 4.1.2.22
   D-Fructose 6-phosphate + phosphate → Acetyl phosphate + D-Erythrose 4-phosphate + H2O  (cytoplasm)
   Genes: FC22_RS02090
   MetaNetX MNXR84793

7. UTP:D-Fructose-6-Phosphate 1-Phosphotransferase
   D-Fructose 6-phosphate + UTP → D-Fructose 1,6-bisphosphate + H+ + UDP  (cytoplasm)
   Genes: FC22_RS07545 or FC22_RS07540
   MetaNetX MNXR105312

8. Alpha-galactosidase (EC 3.2.1.22)
   H2O + mannotriose (beta-1,4) ⇌ D-Galactose + Melibiose  (cytoplasm)
   Genes: FC22_RS02760 or WP_004895942.1
   MetaNetX MNXR79744

9. Rhamnulose-1-phosphate aldolase, EC 4.1.2.19
   L-Rhamnulose 1-phosphate ⇌ Dihydroxyacetone phosphate + (S)-lactaldehyde  (cytoplasm)
   Genes: FC22_RS02090
   MetaNetX MNXR84117

10. D-Fructose 1-Phosphate D-Glyceraldehyde-3-Phosphate-Lyase, EC 4.1.2.13
   D-Fructose 1-phosphate ⇌ Dihydroxyacetone phosphate + D-Glyceraldehyde  (cytoplasm)
   Genes: FC22_RS01575
   Rhea 30854; KEGG R02568; MetaNetX MNXR99460

11. Triokinase, EC 2.7.1.28
   ATP + D-Glyceraldehyde → ADP + Glyceraldehyde 3-phosphate + H+  (cytoplasm)
   Genes: FC22_RS00825 or WP_004894985.1
   KEGG R01059; MetaNetX MNXR104940

12. salicylaldehyde:NAD+ oxidoreductase
   H2O + NAD+ + Salicylaldehyde ⇌ 2 H+ + NADH + Salicylic acid, o-Hydroxybenzoic acid  (cytoplasm)
   Genes: FC22_RS00270 or WP_004894679.1

13. xylose isomerase, EC 5.3.1.5
   D-glucose ⇌ D-Fructose  (cytoplasm)
   Genes: WP_004894083.1 or FC22_RS04705
   MetaNetX MNXR93649

14. Hexokinase (D-Fructose:ATP), EC 2.7.1.1, 2.7.1.4
   ATP + D-Fructose → ADP + D-Fructose 6-phosphate + H+  (cytoplasm)
   KEGG R00867; MetaNetX MNXR100614

15. Ketohexokinase, EC 2.7.1.3
   ATP + D-Fructose → ADP + D-Fructose 1-phosphate + H+  (cytoplasm)
   Genes: FC22_RS06285
   Rhea 18148; KEGG R00866; MetaNetX MNXR100936

16. UTP:D-Tagatose 6-phosphate 1-phosphotransferase
   D-Tagatose 6-phosphate + UTP ⇌ H+ + D-Tagatose 1,6-biphosphate + UDP  (cytoplasm)
   Genes: FC22_RS07545 or FC22_RS07540

Genes: H0I41_RS08010, FC22_RS02060, WP_004895428.1, FC22_RS02090, FC22_RS01575, FC22_RS03280, FC22_RS03345, WP_004896074.1, FC22_RS06040, WP_004896540.1, FC22_RS07540, FC22_RS07545, FC22_RS06285, FC22_RS04675, WP_004894069.1, FC22_RS02760, WP_004895942.1, FC22_RS00270, WP_004894679.1, FC22_RS00825, WP_004894985.1, WP_004894083.1, FC22_RS04705